AGORA2 Mogibacterium sp CM50: Valine, leucine, and isoleucine metabolism
Organism: Mogibacterium sp CM50
7 reactions and 2 genes.
Reactions are grouped by the subsystem they have in other AGORA2 strains.

- 2 isobutyryl-CoA(4-) + O2 -> 2 2-Methylprop-2-enoyl-CoA + 2 H2O in the cytoplasm. acyl-CoA dehydrogenase (Isobutiryl-CoA) (EC 1.3.8.1), encoded by HMPREF1152_RS06350.
- 3-hydroxy-2-methylpropanoate + NAD+ -> 2-methyl-3-oxopropanoate + H+ + NADH in the cytoplasm. 3 hydroxyisobutyrate dehydrogenase (EC 1.1.1.31), encoded by HMPREF1152_RS00205.
- H2O + L-leucine + NAD+ <-> 4-methyl-2-oxopentanoate + H+ + NADH + Ammonium in the cytoplasm. L-leucine:NAD+ oxidoreductase(deaminating) (EC 1.4.1.9), no gene assigned.
- 4-methyl-2-oxopentanoate + CoA + NAD+ <-> CO2 + Isovaleryl-CoA + NADH in the cytoplasm. 2-oxoisovalerate dehydrogenase (acylating; 4-methyl-2-oxopentaoate) (EC 1.2.1.25), no gene assigned.
- H2O + L-isoleucine + NAD+ <-> 3-methyl-2-oxopentanoate + H+ + NADH + Ammonium in the cytoplasm. ile-L[c]:nad[c]+ oxidoreductase(deaminating) (EC 1.4.1.9), no gene assigned.
- 3-methyl-2-oxopentanoate + CoA + NAD+ -> 2-methylbutanoyl-CoA(4-) + CO2 + NADH in the cytoplasm. 2-oxoisovalerate dehydrogenase (acylating; 3-methyl-2-oxopentanoate) (EC 1.2.1.25), no gene assigned.
- 2 2-methylbutanoyl-CoA(4-) + O2 -> 2 2-methylcrotonoyl-CoA(4-) + 2 H2O in the cytoplasm. (S)-2-methylbutanoyl-CoA:oxygen 2,3-oxidoreductase (EC 1.3.8.1), encoded by HMPREF1152_RS06350.

Genes: HMPREF1152_RS06350, HMPREF1152_RS00205